AGORA 1.03 Bacteroides eggerthii DSM 20697: Vitamin B12 metabolism
Organism: Bacteroides eggerthii DSM 20697
14 reactions and 7 genes.

reaction | equation | compartment | EC | gene rule | PMID
CBIAT: Cobinamide adenyltransferase | ATP + Cobinamide + proton <=> Adenosyl cobinamide + triphosphate(5-) | cytosol | 2.5.1.17 | 483216.6.peg.2781 | -
ADOCBIK: Adenosyl cobinamide kinase | Adenosyl cobinamide + ATP => Adenosyl cobinamide phosphate + ADP + proton | cytosol | 2.7.1.156 | 483216.6.peg.2321 | -
ACBIPGT: Adenosyl cobinamide phosphate guanyltransferase | Adenosyl cobinamide phosphate + GTP + proton => Adenosine-GDP-cobinamide + Diphosphate | cytosol | 2.7.7.62 | 483216.6.peg.2321 | -
ADOCBLS: Adenosylcobalamin 5-phosphate synthase | Adenosine-GDP-cobinamide + N1-(alpha-D-ribosyl)-5,6-dimethylbenzimidazole => Adenosylcobalamin + GMP + proton | cytosol | 2.7.8.26 | 483216.6.peg.2323 | -
CBLAT: cob(I)alamin adenosyltransferase | ATP + Cob(I)alamin + proton <=> Adenosylcobalamin + triphosphate(5-) | cytosol | 2.5.1.17 | 483216.6.peg.2781 | -
ADOCBIK2: Adenosyl cobinamide kinase (GTP) | Adenosyl cobinamide + GTP => Adenosyl cobinamide phosphate + GDP + proton | cytosol | - | 483216.6.peg.2321 | -
CPPPGO2: Oxygen Independent coproporphyrinogen-III oxidase | 2 S-Adenosyl-L-methionine + Coproporphyrinogen III => 2 carbon dioxide + 2 5-Deoxyadenosine + 2 L-methionine + Protoporphyrinogen IX | cytosol | 1.3.98.3, 1.3.99.22 | - | -
PPPGO3: protoporphyrinogen oxidase (anaerobic) | 3 Fumarate + Protoporphyrinogen IX => Protoporphyrin + 3 Succinate | cytosol | 1.3.3.4 | - | -
CYRDAAT: cob(I)yrinic acid a,c-diamide adenosyltransferase | ATP + Cob(I)yrinate a,c diamide + proton => Adenosyl cobyrinate diamide + triphosphate(5-) | cytosol | 2.5.1.17 | 483216.6.peg.2781 | -
ADCYRS: adenosylcobyric acid synthase (glutamine-hydrolysing) | Adenosyl cobyrinate diamide + 4 ATP + 4 L-glutamine + 4 Water => adenosyl-cobyric acid + 4 ADP + 4 L-glutamate(1-) + 4 proton + 4 hydrogenphosphate | cytosol | 6.3.5.10 | 483216.6.peg.2327 | -
ADCPS1: adenosylcobinamide-phosphate synthase | adenosyl-cobyric acid + 1-Aminopropan-2-ol + ATP => Adenosyl cobinamide + ADP + proton + hydrogenphosphate | cytosol | 6.3.1.10 | 483216.6.peg.2325 | -
ADCPS2: adenosylcobinamide-phosphate synthase | adenosyl-cobyric acid + D-1-Aminopropan-2-ol O-phosphate + ATP => Adenosyl cobinamide phosphate + ADP + proton + hydrogenphosphate | cytosol | 6.3.1.10 | 483216.6.peg.2325 | -
RZ5PP: alpha-ribazole 5-phosphate phosphatase | N1-(5-Phospho-alpha-D-ribosyl)-5,6-dimethylbenzimidazole + Water => hydrogenphosphate + N1-(alpha-D-ribosyl)-5,6-dimethylbenzimidazole | cytosol | 3.1.3.73 | 483216.6.peg.2324 | -
THRPD: threonine-phosphate decarboxylase | proton + L-Threonine O-3-phosphate => D-1-Aminopropan-2-ol O-phosphate + carbon dioxide | cytosol | - | 483216.6.peg.2326 | -